One subsystem of AGORA2 Escherichia coli KTE192, a genome-scale metabolic model of Escherichia coli KTE192, version 2.01: 8 reactions and 19 genes.

reaction | equation | compartment | EC | gene rule | PMID
N-acetylglutamate synthase | Acetyl-CoA + L-glutamate -> N-acetyl-L-glutamate(2-) + Coenzyme A + proton | cytosol | 2.3.1.1 | 1181738.3.3342_1.peg | -
Acetylornithine deacetylase, reversible | N(2)-acetyl-L-ornithine + Water <-> Acetate + Ornithine | cytosol | 3.5.1.14, 3.5.1.16 | 1181738.3.2247_10.peg or 1181738.3.3144_14.peg or 1181738.3.3899_8.peg | -
Glycine Amidinotransferase, Cytosolic | L-arginine + Glycine <-> guanidinoacetic acid + Ornithine | cytosol | 2.1.4.1 | A13U_RS07700 or A13U_RS19350 or WP_001003694.1 or A13U_RS15545 or A13U_RS00125 | -
ornithine carbamoyltransferase | Carbamoyl phosphate + Ornithine <-> L-citrulline + proton + hydrogenphosphate | cytosol | 2.1.3.3 | 1181738.3.295_21.peg or 1181738.3.300_21.peg | -
Ornithine Decarboxylase | proton + Ornithine -> Carbon dioxide + Putrescine | cytosol | 4.1.1.17 | (WP_000839793.1 or A13U_RS16125 or A13U_RS05370 or WP_001524296.1) or (A13U_RS05905 or WP_001120720.1) | -
Spermidine Synthase | S-Adenosylmethioninamine + Putrescine -> 5-Methylthioadenosine + proton + Spermidine | cytosol | 2.5.1.16 | A13U_RS18795 | -
N-acetyl-g-glutamyl-phosphate reductase | 2-acetamido-5-oxopentanoate + Nicotinamide adenine dinucleotide phosphate + hydrogenphosphate <-> N-acetyl-L-gamma-glutamyl phosphate(3-) + proton + Nicotinamide adenine dinucleotide phosphate - reduced | cytosol | 1.2.1.38 | 1181738.3.4565_5.peg | -
L-Glutamate 5-Semialdehyde Dehydratase (Spontaneous) | L-Glutamate 5-semialdehyde -> 1-Pyrroline-5-carboxylate + Water + proton | cytosol | - | - | -

Genes: 1181738.3.3342_1.peg, 1181738.3.2247_10.peg, 1181738.3.3144_14.peg, 1181738.3.3899_8.peg, 1181738.3.4565_5.peg, A13U_RS07700, A13U_RS19350, WP_001003694.1, A13U_RS15545, A13U_RS00125, 1181738.3.295_21.peg, 1181738.3.300_21.peg, WP_000839793.1, A13U_RS16125, A13U_RS05370, WP_001524296.1, A13U_RS05905, WP_001120720.1, A13U_RS18795

Subsystem: Urea cycle